Glycine, serine and threonine metabolism in Clostridium baratii str. Sullivan
Subsystem of 1415775.6 (emmamglass/PATHGENN), a genome-scale metabolic model of Clostridium baratii str. Sullivan. It holds 21 reactions and 27 genes.
The model file names no subsystems; reactions are grouped by the subsystem or pathway that their identifiers have in BiGG, VMH, KEGG or MetaCyc, so a group may be only a fragment of its pathway.
Gene identifiers with a prefix, such as cbv:U729_6, appear to be sequence matches in KEGG and can belong to other species.

1. D-Glycerate Dehydrogenase, EC 1.1.1.26, 1.1.1.29, 1.1.1.81
   Glycerate + NAD ⇌ Hydroxypyruvate + NADH + H+  (cytosol)
   Genes: cbv:U729_6

2. Serine--Glyoxylate Aminotransferase, EC 2.6.1.45
   Glyoxalate + L-Serine ⇌ Glycine + Hydroxypyruvate  (cytosol)
   Genes: ten:LPB136_11445

3. 5,10-Methylenetetrahydrofolate:glycine hydroxymethyltransferase, EC 2.1.2.1
   L-Serine + Tetrahydrofolate ⇌ 5-10-Methylenetetrahydrofolate + H2O + Glycine  (cytosol)
   Genes: cbv:U729_2937

4. Glycine Transaminase, EC 2.6.1.4, 2.6.1.44
   L-Glutamate + Glyoxalate ⇌ 2-Oxoglutarate + Glycine  (cytosol)
   Genes: ten:LPB136_11445 or cbv:U729_2097

5. Serine--Pyruvate Aminotransferase, EC 2.6.1.51
   Pyruvate + L-Serine ⇌ L-Alanine + Hydroxypyruvate  (cytosol)
   Genes: ten:LPB136_11445

6. ATP:L-homoserine O-phosphotransferase, EC 2.7.1.39
   L-Homoserine + ATP → O-Phospho-L-homoserine + ADP + H+  (cytosol)
   Genes: cbv:U729_1846 or tjr:TherJR_0030 or hsw:Hsw_PA0101

7. O-Phospho-L-homoserine phospho-lyase (adding water), EC 4.2.3.1, 4.2.99.2
   H2O + O-Phospho-L-homoserine → Phosphate + L-Threonine  (cytosol)
   Genes: cbv:U729_1845

8. L-serine dehydratase, EC 4.3.1.19
   L-Threonine → NH3 + 2-Oxobutyrate  (cytosol)
   Genes: cbv:U729_1800

9. R09800, EC 3.5.4.44
   Ectoine + H2O ⇌ (2S)-2-acetamido-4-aminobutanoate  (cytosol)
   Genes: rel:REMIM1_PE00247 or vim:GWK91_12205

10. Aspartate Kinase, EC 2.7.2.4
   ATP + L-Aspartate ⇌ ADP + 4-Phospho-L-aspartate  (cytosol)
   Genes: cbv:U729_2778

11. Aspartate-Semialdehyde Dehydrogenase, EC 1.2.1.11
   4-Phospho-L-aspartate + NADPH + H+ ⇌ L-Aspartate4-semialdehyde + NADP + Phosphate  (cytosol)
   Genes: kci:CKCE_0405 or cbv:U729_2908

12. Homoserine Dehydrogenase, EC 1.1.1.3
   NAD + L-Homoserine ⇌ NADH + H+ + L-Aspartate4-semialdehyde  (cytosol)
   Genes: cbv:U729_3007

13. Homoserine Dehydrogenase, EC 1.1.1.3
   NADP + L-Homoserine ⇌ NADPH + H+ + L-Aspartate4-semialdehyde  (cytosol)
   Genes: cbv:U729_3007

14. L-O-Phosphoserine phosphohydrolase, EC 3.1.3.3
   phosphoserine + H2O → Phosphate + L-Serine  (cytosol)
   Genes: apo:Arcpr_1465 or pow:IJ21_09870

15. L-Serine Ammonia-Lyase, EC 4.2.1.13, 4.3.1.17, 4.3.1.19
   L-Serine → NH3 + Pyruvate  (cytosol)
   Genes: cbv:U729_1800 or cbv:U729_390 or cbv:U729_391

16. Cdp-Diacylglycerol:L-Serine 3-Phosphatidyltransferase, EC 2.7.8.8
   L-Serine + CDP-diacylglycerol ⇌ CMP + H+ + ps_BS  (cytosol)
   Genes: cbv:U729_364

17. Tryptophan Synthase, EC 4.2.1.20
   L-Serine + Indoleglycerol phosphate ⇌ H2O + L-Tryptophan + Glyceraldehyde3-phosphate  (cytosol)
   Genes: cbv:U729_2513

18. dihydrolipoylprotein:NAD+ oxidoreductase, EC 1.8.1.4
   Dihydrolipolprotein + NAD ⇌ Lipoylprotein + NADH + H+  (cytosol)
   Genes: mhd:Marky_1857 or cbv:U729_2127

19. Creatine amidinohydrolase, EC 3.5.3.3
   Creatine + H2O → Urea + Sarcosine  (cytosol)
   Genes: apm:HIMB5_00002710 or psni:NIBR502771_07965

20. SARCOX-RXN, EC 1.5.3.1
   H2O + O2 + Sarcosine → H2O2 + Glycine + Formaldehyde  (cytosol)
   Genes: ctc:CTC_02435

21. Phosphoglycerate Dehydrogenase, EC 1.1.1.95
   NAD + 3-Phosphoglycerate ⇌ 3-Phosphonooxypyruvate + NADH + H+  (cytosol)
   Genes: cbv:U729_923